One subsystem of AGORA2 Bacillus cereus BAG6O 1, a genome-scale metabolic model of Bacillus cereus BAG6O 1, version 2.01: 79 reactions and 67 genes.

1. dTDP-4-amino-4,6-dideoxy-D-glucose ammonia-lyase(dTDP-3-oxo-4,6-dideoxy-D-glucose-forming)
   dTDP-4-amino-4,6-dideoxy-D-galactose ⇌ dTDP-3-oxo-4,6-dideoxy-D-glucose + Ammonium  (cytosol)
   Genes: IEK_RS22325 or WP_001225458.1 or WP_000960300.1

2. R07384
   CMP + 2 H+ + Plasmenylethanolamine ⇌ 1-Alkenyl-2-acylglycerol + CDP-ethanolamine(1-)  (cytosol)
   Genes: IEK_RS08165 or WP_000893065.1

3. Plasmenylethanolamine ethanolamine phosphohydrolase
   H2O + Plasmenylethanolamine ⇌ 1-Alkenyl-2-acylglycerol + O-phosphonatoethanaminium(1-)  (cytosol)
   Genes: WP_000731002.1

4. CDP-glycerol polyglycerophosphate glycerophosphotransferase
   N-Acetyl-beta-D-mannosaminyl-1,4-N-acetyl-D- glucosaminyldiphosphoundecaprenol + 45 CDPglycerol ⇌ 45 CMP + 45 H+ + Prenol-45n teichoic acid  (cytosol)

5. D-alanine-polyphosphoribitol ligase
   45 D-alanine + 45 ATP + Prenol-45n teichoic acid → 45 AMP + 45 H2O + 45 Diphosphate + Prenol-45n teichoic acid-alanine substituted  (cytosol)
   Genes: (IEK_RS20160 or IEK_RS13290) and IEK_RS20145 and (IEK_RS20150 or IEK_RS27455) and (IEK_RS27450 or IEK_RS20155 or WP_000134284.1 or WP_000807310.1)

6. Teichoic acid D-alanine substituted export
   Peptidoglycan polymer (n-1 subunits) + Prenol-45n teichoic acid-alanine substituted ⇌ glycerol teichoic acid (n=45), linked, D-ala substituted + Undecaprenyl phosphate  (cytosol)

7. UDP-N-acetylglucosamine:undecaprenylphosphate N-acetylglucosamine -1-phosphate transferase, EC 2.7.8.33
   UDP-N-acetyl-alpha-D-glucosamine(2-) + Undecaprenyl phosphate → UMP + Undecaprenyl diphospho N-acetyl-glucosamine  (cytosol)
   Genes: IEK_RS01890

8. Minor teichoic acid synthesis (n=30)
   H2O + 30 UDP-N-acetyl-D-galactosamine(2-) + 30 UDPglucose ⇌ minor teichoic acid (acetylgalactosamine glucose phosphate, n=30) + 30 UDP + 30 UMP  (cytosol)

9. phospho-N-acetylmuramoyl-pentapeptide-transferase (gamma-glutamate), EC 2.7.8.13
   UDP-N-acetylmuramoyl-L-alanyl-gamma-D-glutamyl-L-lysyl-D-alanyl-D-alanine + Undecaprenyl phosphate → Undecaprenyl-diphospho-N-acetylmuramoyl-L-alanyl-gamma-D-glutamyl-L-lysyl-D-alanyl-D-alanine + UMP  (cytosol)
   Genes: IEK_RS08165 or WP_000893065.1

10. UDP-N-acetylglucosamine-N-acetylmuramyl-(pentapeptide)pyrophosphoryl-undecaprenol N-acetylglucosamine transferase, EC 2.4.1.227
   Undecaprenyl-diphospho-N-acetylmuramoyl-L-alanyl-gamma-D-glutamyl-L-lysyl-D-alanyl-D-alanine + UDP-N-acetyl-alpha-D-glucosamine(2-) → H+ + Undecaprenyl-diphospho-N-acetylmuramoyl-(N-acetylglucosamine)-L-alanyl-gamma-D-glutamyl-L-lysyl-D-alanyl-D-alanine + UDP  (cytosol)
   Genes: IEK_RS06345 or WP_001265419.1 or WP_000724783.1 or WP_001035077.1 or IEK_RS09005 or IEK_RS08180

11. glutamine synthetase (uaaGgla), EC 6.3.1.2
   ATP + Ammonium + Undecaprenyl-diphospho-N-acetylmuramoyl-(N-acetylglucosamine)-L-alanyl-gamma-D-glutamyl-L-lysyl-D-alanyl-D-alanine → ADP + H+ + phosphate + Undecaprenyl-diphospho-N-acetylmuramoyl-(N-acetylglucosamine)-L-alanyl-D-isoglutaminyl-L-lysyl-D-alanyl-D-alanine  (cytosol)
   Genes: IEK_RS09245

12. phospho-N-acetylmuramoyl-pentapeptide-transferase (meso-2,6-diaminopimelate), EC 2.7.8.13
   Undecaprenyl phosphate + UDP-N-acetylmuramoyl-L-alanyl-D-glutamyl-meso-2,6-diaminopimeloyl-D-alanyl-D-alanine → Undecaprenyl-diphospho-N-acetylmuramoyl-L-alanyl-D-glutamyl-meso-2,6-diaminopimeloyl-D-alanyl-D-alanine + UMP  (cytosol)
   Genes: WP_000893065.1 or IEK_RS08165

13. UDP-N-acetylglucosamine-N-acetylmuramyl-(pentapeptide)pyrophosphoryl-undecaprenol N-acetylglucosamine transferase, EC 2.4.1.227
   UDP-N-acetyl-alpha-D-glucosamine(2-) + Undecaprenyl-diphospho-N-acetylmuramoyl-L-alanyl-D-glutamyl-meso-2,6-diaminopimeloyl-D-alanyl-D-alanine → H+ + Undecaprenyl-diphospho-N-acetylmuramoyl-(N-acetylglucosamine)-L-ala-D-glu-meso-2,6-diaminopimeloyl-D-ala-D-ala + UDP  (cytosol)
   Genes: IEK_RS06345 or WP_001265419.1 or WP_000724783.1 or WP_001035077.1 or IEK_RS09005 or IEK_RS08180

14. glutamine synthetase (uaagmda), EC 6.3.1.2
   ATP + Ammonium + Undecaprenyl-diphospho-N-acetylmuramoyl-(N-acetylglucosamine)-L-ala-D-glu-meso-2,6-diaminopimeloyl-D-ala-D-ala → ADP + H+ + phosphate + Undecaprenyl-diphospho-N-acetylmuramoyl-(N-acetylglucosamine)-L-alanyl-D-glutaminyl-meso-2,6-diaminopimeloyl-D-alanyl-D-alanine  (cytosol)
   Genes: IEK_RS09245

15. Peptidoglycan subunit synthesis
   Peptidoglycan polymer (n-1 subunits) + H+ + Undecaprenyl-diphospho-N-acetylmuramoyl-(N-acetylglucosamine)-L-ala-D-glu-meso-2,6-diaminopimeloyl-D-ala-D-ala → Peptidoglycan polymer (n subunits) + CO2 + Undecaprenyl diphosphate  (cytosol)
   Genes: IEK_RS19735 or IEK_RS21595 or IEK_RS15930 or IEK_RS19265 or IEK_RS00980

16. undecaprenyl-diphosphatase, EC 3.6.1.27
   H2O + Undecaprenyl diphosphate → H+ + phosphate + Undecaprenyl phosphate  (cytosol)
   Genes: IEK_RS20085 or IEK_RS23365 or WP_001110147.1 or IEK_RS25175 or IEK_RS13965 or WP_001279967.1 or WP_000796245.1

17. Teichoic acid glucose substituted export
   Peptidoglycan polymer (n-1 subunits) + Prenol-45n teichoic acid-glucose substituted ⇌ glycerol teichoic acid (n=45), linked, glucose substituted + Undecaprenyl phosphate  (cytosol)

18. Teichoic acid unsubstituted export
   Peptidoglycan polymer (n-1 subunits) + Prenol-45n teichoic acid ⇌ glycerol teichoic acid (n=45), linked, unsubstituted + Undecaprenyl phosphate  (cytosol)

19. Polyglycerol-phosphate alpha-glucosyltransferase
   Prenol-45n teichoic acid + 45 UDPglucose ⇌ 45 H+ + Prenol-45n teichoic acid-glucose substituted + 45 UDP  (cytosol)
   Genes: IEK_RS00755

20. Ethanolamine ammonia-lyase, EC 4.3.1.7
   Ethanolamine → Acetaldehyde + Ammonium  (cytosol)
   Genes: IEK_RS25135 or WP_000610752.1

21. glucosamine-1-phosphate N-acetyltransferase, EC 2.3.1.157
   Acetyl-CoA + D-Glucosamine 1-phosphate → N-Acetyl-D-glucosamine 1-phosphate + CoA + H+  (cytosol)
   Genes: 1053192.3.30_5_4.peg

22. glutamine synthetase (uaaAgld), EC 6.3.1.2
   ATP + Ammonium + Undecaprenyl-diphospho-N-acetylmuramoyl-(N-acetylglucosamine)-L-alanyl-D-glutamyl-L-lysyl-D-alanyl-D-alanine → ADP + H+ + phosphate + Undecaprenyl-diphospho-N-acetylmuramoyl-(N-acetylglucosamine)-L-alanyl-D-glutaminyl-L-lysyl-D-alanyl-D-alanine  (cytosol)
   Genes: IEK_RS09245

23. Hexadecanoyl(palmitoyl)-glycerol-3-phosphate O-acyltransferase
   Glycerol 3-phosphate + fa6coa,Iso-C16:0 CoA Isohexadecanoyl-CoA ⇌ 1-hexadecanoyl-sn-glycerol 3-phosphate + CoA  (cytosol)
   Genes: (WP_000258971.1 or WP_000610842.1) or (IEK_RS08470 and IEK_RS09850)

24. isoheptadecanoyl-UDP-glucosyltransferase (monoglucosyl)
   1,2-Diisoheptadecanoyl-sn-glycerol + UDPglucose ⇌ H+ + Monoglucosyl-1,2 diisoheptadecanoylglycerol + UDP  (cytosol)
   Genes: IEK_RS24285

25. isoheptadecanoyl-UDP-glucosyltransferase (diglucosyl)
   Monoglucosyl-1,2 diisoheptadecanoylglycerol + UDPglucose ⇌ Diglucosyl-1,2 diisoheptadecanoylglycerol + H+ + UDP  (cytosol)
   Genes: IEK_RS24285

26. isoheptadecanoyl-lipoteichoic acid synthesis (n=24), linked, unsubstituted, EC 2.7.8.12
   24 CDPglycerol + Diglucosyl-1,2 diisoheptadecanoylglycerol ⇌ 24 CMP + 24 H+ + Isoheptadecanoyllipoteichoic acid (n=24), linked, unsubstituted  (cytosol)

27. Isoheptadecanoyl-lipoteichoic acid synthesis n=24 linked glucose substituted
   Isoheptadecanoyllipoteichoic acid (n=24), linked, unsubstituted + 24 UDPglucose ⇌ 24 H+ + Isoheptadecanoyllipoteichoic acid (n=24), linked, glucose substituted + 24 UDP  (cytosol)
   Genes: IEK_RS00755

28. Isoheptadecanoyl-lipoteichoic acid synthesis n=24 unlinked D-alanine substituted
   24 D-alanine + 24 ATP + Isoheptadecanoyllipoteichoic acid (n=24), linked, unsubstituted → 24 AMP + 24 H2O + Isoheptadecanoyllipoteichoic acid (n=24), linked, D-alanine substituted + 24 Diphosphate  (cytosol)
   Genes: IEK_RS20160 or IEK_RS13290

29. isoheptadecanoyl-lipoteichoic acid synthesis (n=24), linked, N-acetylglucosamine substituted, EC 2.7.8.-
   Isoheptadecanoyllipoteichoic acid (n=24), linked, unsubstituted + 24 UDP-N-acetyl-alpha-D-glucosamine(2-) ⇌ 24 H+ + Isoheptadecanoyllipoteichoic acid (n=24), linked, N-acetyl-D-glucosamine + 24 UDP  (cytosol)
   Genes: IEK_RS01890

30. isopentadecanoyl-UDP-glucosyltransferase (monoglucosyl)
   1,2-Diisopentadecanoyl-sn-glycerol + UDPglucose ⇌ H+ + Monoglucosyl-1,2 diisopentadecanoylglycerol + UDP  (cytosol)
   Genes: IEK_RS24285

31. isopentadecanoyl-UDP-glucosyltransferase (diglucosyl)
   Monoglucosyl-1,2 diisopentadecanoylglycerol + UDPglucose ⇌ Diglucosyl-1,2 diisopentadecanoylglycerol + H+ + UDP  (cytosol)
   Genes: IEK_RS24285

32. isotetradecanoyl-UDP-glucosyltransferase (monoglucosyl)
   1,2-Diisotetradecanoyl-sn-glycerol + UDPglucose ⇌ H+ + Monoglucosyl-1,2 diisotetradecanoylglycerol + UDP  (cytosol)
   Genes: IEK_RS24285

33. isotetradecanoyl-UDP-glucosyltransferase (diglucosyl)
   Monoglucosyl-1,2 diisotetradecanoylglycerol + UDPglucose ⇌ Diglucosyl-1,2 diisotetradecanoylglycerol + H+ + UDP  (cytosol)
   Genes: IEK_RS24285

34. isohexadecanoyl-UDP-glucosyltransferase (monoglucosyl)
   1,2-Diisohexadecanoyl-sn-glycerol + UDPglucose ⇌ H+ + Monoglucosyl-1,2 diisohexadecanoylglycerol + UDP  (cytosol)
   Genes: IEK_RS24285

35. isohexadecanoyl-UDP-glucosyltransferase (diglucosyl)
   Monoglucosyl-1,2 diisohexadecanoylglycerol + UDPglucose ⇌ Diglucosyl-1,2 diisohexadecanoylglycerol + H+ + UDP  (cytosol)
   Genes: IEK_RS24285

36. Myristoyl-UDP-glucosyltransferase monoglucosyl
   1,2-Diacyl-sn-glycerol (ditetradecanoyl, n-C14:0) + UDPglucose ⇌ H+ + Monoglucosyl-1,2 dimyristoylglycerol + UDP  (cytosol)
   Genes: IEK_RS24285

37. Myristoyl-UDP-glucosyltransferase diglucosyl
   Monoglucosyl-1,2 dimyristoylglycerol + UDPglucose ⇌ Diglucosyl-1,2 dimyristoylglycerol + H+ + UDP  (cytosol)
   Genes: IEK_RS24285

38. phosphoglucosamine mutase, EC 5.4.2.10
   D-Glucosamine 1-phosphate ⇌ D-Glucosamine 6-phosphate  (cytosol)
   Genes: 1053192.3.5216_3.peg

39. Palmitoyl-UDP-glucosyltransferase monoglucosyl
   1,2-Diacyl-sn-glycerol (dihexadecanoyl, n-C16:0) + UDPglucose ⇌ H+ + Monoglucosyl-1,2 dipalmitoylglycerol + UDP  (cytosol)
   Genes: IEK_RS24285

40. Palmitoyl-UDP-glucosyltransferase diglucosyl
   Monoglucosyl-1,2 dipalmitoylglycerol + UDPglucose ⇌ Diglucosyl-1,2 dipalmitoylglycerol + H+ + UDP  (cytosol)
   Genes: IEK_RS24285

41. Stearoyl-glycerol-3-phosphate O-acyltransferase
   Glycerol 3-phosphate + Stearoyl-CoA (n-C18:0CoA) → 1-octadecanoyl-sn-glycerol 3-phosphate + CoA  (cytosol)
   Genes: (WP_000258971.1 or WP_000610842.1) or (IEK_RS09850 and IEK_RS08470)

42. Stearoyl-UDP-glucosyltransferase monoglucosyl
   1,2-Diacyl-sn-glycerol (dioctadecanoyl, n-C18:0) + UDPglucose → H+ + Monoglucosyl-1,2 distearoylglycerol + UDP  (cytosol)
   Genes: IEK_RS24285

43. Stearoyl-UDP-glucosyltransferase diglucosyl
   Monoglucosyl-1,2 distearoylglycerol + UDPglucose → Diglucosyl-1,2 distearoylglycerol + H+ + UDP  (cytosol)
   Genes: IEK_RS24285

44. stearoyl-lipoteichoic acid synthesis (n=24), linked, unsubstituted, EC 2.7.8.12
   24 CDPglycerol + Diglucosyl-1,2 distearoylglycerol ⇌ 24 CMP + 24 H+ + Stearoyllipoteichoic acid (n=24), linked, unsubstituted  (cytosol)

45. Stearoyl-lipoteichoic acsd synthesis n=24 linked glucose substituted
   Stearoyllipoteichoic acid (n=24), linked, unsubstituted + 24 UDPglucose ⇌ 24 H+ + Stearoyllipoteichoic acid (n=24), linked, glucose substituted + 24 UDP  (cytosol)
   Genes: IEK_RS00755

46. Stearoyl-lipoteichoic acid synthesis n=24 unlinked D-alanine substituted
   24 D-alanine + 24 ATP + Stearoyllipoteichoic acid (n=24), linked, unsubstituted → 24 AMP + 24 H2O + 24 Diphosphate + Stearoyllipoteichoic acid (n=24), linked, D-alanine substituted  (cytosol)
   Genes: IEK_RS13290 or IEK_RS20160

47. stearoyl-lipoteichoic acid synthesis (n=24), linked, N-acetylglucosamine substituted, EC 2.7.8.-
   Stearoyllipoteichoic acid (n=24), linked, unsubstituted + 24 UDP-N-acetyl-alpha-D-glucosamine(2-) ⇌ 24 H+ + Stearoyllipoteichoic acid (n=24), linked, N-acetyl-D-glucosamine + 24 UDP  (cytosol)
   Genes: IEK_RS01890

48. Tetradecanoyl-CoA(myristoyl)-glycerol-3-phosphate O-acyltransferase
   Glycerol 3-phosphate + Tetradecanoyl-CoA (n-C14:0CoA) ⇌ 1-tetradecanoyl-sn-glycerol 3-phosphate + CoA  (cytosol)
   Genes: (WP_000610842.1 or WP_000258971.1) or (IEK_RS08470 and IEK_RS09850)

49. DTDP-4-Dehydrorhamnose 3, 5-Epimerase, EC 5.1.3.13
   dTDP-4-dehydro-6-deoxy-alpha-D-glucose(2-) → dTDP-4-dehydro-6-deoxy-L-mannose(2-)  (cytosol)
   Genes: WP_000869430.1 or IEK_RS01555 or IEK_RS20960 or WP_000706204.1

50. anteisoheptadecanoyl-lipoteichoic acid synthesis (n=24), linked, unsubstituted, EC 2.7.8.12
   24 CDPglycerol + Diglucosyl-1,2 dianteisoheptadecanoylglycerol ⇌ Anteisoheptadecanoyllipoteichoic acid (n=24), linked, unsubstituted + 24 CMP + 24 H+  (cytosol)

51. Anteisoheptadecanoyl-lipoteichoic acid synthesis n=24 linked glucose substituted
   Anteisoheptadecanoyllipoteichoic acid (n=24), linked, unsubstituted + 24 UDPglucose ⇌ Anteisoheptadecanoyllipoteichoic acid (n=24), linked, glucose substituted + 24 H+ + 24 UDP  (cytosol)
   Genes: IEK_RS00755

52. Anteisoheptadecanoyl-lipoteichoic acid synthesis n=24 unlinked D-alanine substituted
   Anteisoheptadecanoyllipoteichoic acid (n=24), linked, unsubstituted + 24 D-alanine + 24 ATP → Anteisoheptadecanoyllipoteichoic acid (n=24), linked, D-alanine substituted + 24 AMP + 24 H2O + 24 Diphosphate  (cytosol)
   Genes: IEK_RS20160 or IEK_RS13290

53. anteisoheptadecanoyl-lipoteichoic acid synthesis (n=24), linked, N-acetylglucosamine substituted, EC 2.7.8.-
   Anteisoheptadecanoyllipoteichoic acid (n=24), linked, unsubstituted + 24 UDP-N-acetyl-alpha-D-glucosamine(2-) ⇌ Anteisoheptadecanoyllipoteichoic acid (n=24), linked, N-acetyl-D-glucosamine + 24 H+ + 24 UDP  (cytosol)
   Genes: IEK_RS01890

54. Myristoyl-lipoteichoic acid synthesis n=24 linked glucose substituted
   Myristoyllipoteichoic acid (n=24), linked, unsubstituted + 24 UDPglucose ⇌ 24 H+ + Myristoyllipoteichoic acid (n=24), linked, glucose substituted + 24 UDP  (cytosol)
   Genes: IEK_RS00755

55. Palmitoyl-lipoteichoic acid synthesis n=24 linked glucose substituted
   Palmitoyllipoteichoic acid (n=24), linked, unsubstituted + 24 UDPglucose ⇌ 24 H+ + Palmitoyllipoteichoic acid (n=24), linked, glucose substituted + 24 UDP  (cytosol)
   Genes: IEK_RS00755

56. Anteisopentadecanoyl-lipoteichoic acid synthesis n=24 linked glucose substituted
   Anteisopentadecanoyllipoteichoic acid (n=24), linked, unsubstituted + 24 UDPglucose ⇌ Anteisopentadecanoyllipoteichoic acid (n=24), linked, glucose substituted + 24 H+ + 24 UDP  (cytosol)
   Genes: IEK_RS00755

57. Isotetradecanoyl-lipoteichoic acid synthesis n=24 linked glucose substituted
   Isotetradecanoyllipoteichoic acid (n=24), linked, unsubstituted + 24 UDPglucose ⇌ 24 H+ + Isotetradecanoyllipoteichoic acid (n=24), linked, glucose substituted + 24 UDP  (cytosol)
   Genes: IEK_RS00755

58. Isopentadecanoyl-lipoteichoic acid synthesis n=24 linked glucose substituted
   Isopentadecanoyllipoteichoic acid (n=24), linked, unsubstituted + 24 UDPglucose ⇌ 24 H+ + Isopentadecanoyllipoteichoic acid (n=24), linked, glucose substituted + 24 UDP  (cytosol)
   Genes: IEK_RS00755

59. Isohexadecanoyl-lipoteichoic acid synthesis n=24 linked glucose substituted
   Isohexadecanoyllipoteichoic acid (n=24), linked, unsubstituted + 24 UDPglucose ⇌ 24 H+ + Isohexadecanoyllipoteichoic acid (n=24), linked, glucose substituted + 24 UDP  (cytosol)
   Genes: IEK_RS00755

60. Myristoyl-lipoteichoic acid synthesis n=24 unlinked D-alanine substituted
   24 D-alanine + 24 ATP + Myristoyllipoteichoic acid (n=24), linked, unsubstituted → 24 AMP + 24 H2O + Myristoyllipoteichoic acid (n=24), linked, D-alanine substituted + 24 Diphosphate  (cytosol)
   Genes: IEK_RS13290 or IEK_RS20160

61. Palmitoyl-lipoteichoic acid synthesis n=24 unlinked D-alanine substituted
   24 D-alanine + 24 ATP + Palmitoyllipoteichoic acid (n=24), linked, unsubstituted → 24 AMP + 24 H2O + Palmitoyllipoteichoic acid (n=24), linked, D-alanine substituted + 24 Diphosphate  (cytosol)
   Genes: IEK_RS13290 or IEK_RS20160

62. Anteisopentadecanoyl-lipoteichoic acid synthesis n=24 unlinked D-alanine substituted
   Anteisopentadecanoyllipoteichoic acid (n=24), linked, unsubstituted + 24 D-alanine + 24 ATP → Anteisopentadecanoyllipoteichoic acid (n=24), linked, D-alanine substituted + 24 AMP + 24 H2O + 24 Diphosphate  (cytosol)
   Genes: IEK_RS20160 or IEK_RS13290

63. Isotetradecanoyl-lipoteichoic acid synthesis n=24 unlinked D-alanine substituted
   24 D-alanine + 24 ATP + Isotetradecanoyllipoteichoic acid (n=24), linked, unsubstituted → 24 AMP + 24 H2O + Isotetradecanoyllipoteichoic acid (n=24), linked, D-alanine substituted + 24 Diphosphate  (cytosol)
   Genes: IEK_RS13290 or IEK_RS20160

64. Isopentadecanoyl-lipoteichoic acid synthesis n=24 unlinked D-alanine substituted
   24 D-alanine + 24 ATP + Isopentadecanoyllipoteichoic acid (n=24), linked, unsubstituted → 24 AMP + 24 H2O + Isopentadecanoyllipoteichoic acid (n=24), linked, D-alanine substituted + 24 Diphosphate  (cytosol)
   Genes: IEK_RS13290 or IEK_RS20160

65. Isohexadecanoyl-lipoteichoic acid synthesis n=24 unlinked D-alanine substituted
   24 D-alanine + 24 ATP + Isohexadecanoyllipoteichoic acid (n=24), linked, unsubstituted → 24 AMP + 24 H2O + Isohexadecanoyllipoteichoic acid (n=24), linked, D-alanine substituted + 24 Diphosphate  (cytosol)
   Genes: IEK_RS20160 or IEK_RS13290

66. myristoyl-lipoteichoic acid synthesis (n=24), linked, N-acetylglucosamine substituted, EC 2.7.8.-
   Myristoyllipoteichoic acid (n=24), linked, unsubstituted + 24 UDP-N-acetyl-alpha-D-glucosamine(2-) ⇌ 24 H+ + Myristoyllipoteichoic acid (n=24), linked, N-acetyl-D-glucosamine + 24 UDP  (cytosol)
   Genes: IEK_RS01890

67. palmitoyl-lipoteichoic acid synthesis (n=24), linked, N-acetylglucosamine substituted, EC 2.7.8.-
   Palmitoyllipoteichoic acid (n=24), linked, unsubstituted + 24 UDP-N-acetyl-alpha-D-glucosamine(2-) ⇌ 24 H+ + Palmitoyllipoteichoic acid (n=24), linked, N-acetyl-D-glucosamine + 24 UDP  (cytosol)
   Genes: IEK_RS01890

68. anteisopentadecanoyl-lipoteichoic acid synthesis (n=24), linked, N-acetylglucosamine substituted, EC 2.7.8.-
   Anteisopentadecanoyllipoteichoic acid (n=24), linked, unsubstituted + 24 UDP-N-acetyl-alpha-D-glucosamine(2-) ⇌ Anteisopentadecanoyllipoteichoic acid (n=24), linked, N-acetyl-D-glucosamine + 24 H+ + 24 UDP  (cytosol)
   Genes: IEK_RS01890

69. isotetradecanoyl-lipoteichoic acid synthesis (n=24), linked, N-acetylglucosamine substituted, EC 2.7.8.-
   Isotetradecanoyllipoteichoic acid (n=24), linked, unsubstituted + 24 UDP-N-acetyl-alpha-D-glucosamine(2-) ⇌ 24 H+ + Isotetradecanoyllipoteichoic acid (n=24), linked, N-acetyl-D-glucosamine + 24 UDP  (cytosol)
   Genes: IEK_RS01890

70. isopentadecanoyl-lipoteichoic acid synthesis (n=24), linked, N-acetylglucosamine substituted, EC 2.7.8.-
   Isopentadecanoyllipoteichoic acid (n=24), linked, unsubstituted + 24 UDP-N-acetyl-alpha-D-glucosamine(2-) ⇌ 24 H+ + Isopentadecanoyllipoteichoic acid (n=24), linked, N-acetyl-D-glucosamine + 24 UDP  (cytosol)
   Genes: IEK_RS01890

71. isohexadecanoyl-lipoteichoic acid synthesis (n=24), linked, N-acetylglucosamine substituted, EC 2.7.8.-
   Isohexadecanoyllipoteichoic acid (n=24), linked, unsubstituted + 24 UDP-N-acetyl-alpha-D-glucosamine(2-) ⇌ 24 H+ + Isohexadecanoyllipoteichoic acid (n=24), linked, N-acetyl-D-glucosamine + 24 UDP  (cytosol)
   Genes: IEK_RS01890

72. UDP-N-acetylenolpyruvoylglucosamine reductase, EC 1.1.1.158
   H+ + NADPH + UDP-N-acetyl-3-O-(1-carboxyvinyl)-D-glucosamine → NADP+ + UDP-N-acetylmuramate  (cytosol)
   Genes: WP_000946323.1 or IEK_RS02380 or IEK_RS08185 or WP_001057110.1 or WP_000437055.1 or IEK_RS18870

73. UDP-N-acetylmuramoyl-L-alanine synthetase, EC 6.3.2.8
   L-alanine + ATP + UDP-N-acetylmuramate → ADP + H+ + phosphate + UDP-N-acetylmuramoyl-L-alanine  (cytosol)
   Genes: IEK_RS04255 or WP_000012507.1

74. UDP-N-acetylmuramoyl-L-alanyl-D-glutamate synthetase, EC 6.3.2.9
   ATP + D-Glutamate + UDP-N-acetylmuramoyl-L-alanine → ADP + H+ + phosphate + UDP-N-acetylmuramoyl-L-alanyl-D-glutamate  (cytosol)
   Genes: IEK_RS08170 or WP_000860109.1

75. UDP-N-acetylmuramoyl-L-alanyl-D-glutamate:L-lysine ligase
   ATP + L-lysine + UDP-N-acetylmuramoyl-L-alanyl-D-glutamate ⇌ ADP + H+ + phosphate + UDP-N-acetylmuramoyl-L-alanyl-alpha-D-glutamyl-L-lysine  (cytosol)
   Genes: WP_002044836.1 or WP_000656841.1 or IEK_RS06280

76. UDP-N-acetylmuramoyl-L-alanyl-D-glutamyl-meso-2,6-diaminopimelate synthetase, EC 6.3.2.13
   meso-2,6-Diaminoheptanedioate + ATP + UDP-N-acetylmuramoyl-L-alanyl-D-glutamate → ADP + H+ + phosphate + UDP-N-acetylmuramoyl-L-alanyl-D-gamma-glutamyl-meso-2,6-diaminopimelate  (cytosol)
   Genes: IEK_RS08160

77. UDP-N-acetylmuramoyl-L-alanyl-D-glutamyl-meso-2,6-diaminopimeloyl-D-alanyl-D-alanine synthetase, EC 6.3.2.15
   D-Alanyl-D-alanine + ATP + UDP-N-acetylmuramoyl-L-alanyl-D-gamma-glutamyl-meso-2,6-diaminopimelate → ADP + H+ + phosphate + UDP-N-acetylmuramoyl-L-alanyl-D-glutamyl-meso-2,6-diaminopimeloyl-D-alanyl-D-alanine  (cytosol)
   Genes: IEK_RS14615

78. Undecaprenyl diphosphate synthase, EC 2.5.1.31
   Farnesyl diphosphate + 8 Isopentenyl diphosphate → 8 Diphosphate + Undecaprenyl diphosphate  (cytosol)
   Genes: IEK_RS08620

79. URFGTT, EC 2.1.1.-
   2-Octaprenyl-6-methoxy-1,4-benzoquinone + S-Adenosyl-L-methionine → 2-Octaprenyl-3-methyl-6-methoxy-1,4-benzoquinone + S-Adenosyl-L-homocysteine + H+  (cytosol)
   Genes: 1053192.3.3422_13.peg or 1053192.3.3967_13.peg

Subsystem: Cell wall biosynthesis